One subsystem of AGORA2 Streptococcus pneumoniae AP200, a genome-scale metabolic model of Streptococcus pneumoniae AP200, version 2.01: 9 reactions and 9 genes.

- apoprotein + CoA => acyl carrier protein + H+ + adenosine 3,5-bismonophosphate(4-) in the cytosol. acyl-carrier protein synthase (EC 2.7.8.7), encoded by SPAP_RS08440. MetaNetX MNXR81542.
- 2-Dehydropantoate + H+ + NADPH <=> NADP+ + (R)-Pantoate in the cytosol. 2 dehydropantoate 2 reductase (EC 1.1.1.169), encoded by SPAP_RS02270. MetaNetX MNXR1788.
- ATP + (R)-Pantothenate => D-4-Phosphopantothenate + ADP + H+ in the cytosol. Pantothenate Kinase (EC 2.7.1.33), encoded by 574093.3.861_7.peg. Rhea 16376; KEGG R03018; MetaNetX MNXR103050.
- D-4-Phosphopantothenate + ATP + L-cysteine => N-((R)-4-Phosphopantothenoyl)-L-cysteine + AMP + H+ + Diphosphate in the cytosol. Phosphopantothenate-Cysteine Ligase (EC 6.3.2.-, 6.3.2.5), encoded by SPAP_RS06205. Rhea 25159; KEGG R04230; MetaNetX MNXR103120.
- N-((R)-4-Phosphopantothenoyl)-L-cysteine + H+ => CO2 + Pantetheine 4-phosphate in the cytosol. Phosphopantothenoylcysteine Decarboxylase (EC 4.1.1.36), encoded by 574093.3.1322.peg. Rhea 16796; KEGG R03269; MetaNetX MNXR103098.
- ATP + H+ + Pantetheine 4-phosphate => Dephospho-CoA + Diphosphate in the cytosol. Phosphopantetheine Adenylyltransferase (Ec 2.7.7.3), encoded by 574093.3.2088_15.peg or 574093.3.2089_15.peg. MetaNetX MNXR4514.
- ATP + Dephospho-CoA => ADP + CoA + H+ in the cytosol. Dephospho Coenzyme A Kinase (EC 2.7.1.24), encoded by 574093.3.1062_12.peg. Rhea 18248; KEGG R00130; MetaNetX MNXR97762.
- ATP + pantetheine <=> ADP + H+ + Pantetheine 4-phosphate in the cytosol. ATP:Pantothenate 4-Phosphotransferase (EC 2.7.1.33), encoded by 574093.3.861_7.peg. MetaNetX MNXR5843.
- D-4-Phosphopantothenate + CTP + L-cysteine => N-((R)-4-Phosphopantothenoyl)-L-cysteine + CMP + H+ + Diphosphate in the cytosol. (R)-4-Phosphopantothenate:L-Cysteine Ligase Ec:6.3.2.5, encoded by 574093.3.1321.peg. MetaNetX MNXR4400.

Genes: SPAP_RS08440, 574093.3.1062_12.peg, SPAP_RS02270, 574093.3.861_7.peg, 574093.3.1322.peg, SPAP_RS06205, 574093.3.2088_15.peg, 574093.3.2089_15.peg, 574093.3.1321.peg

Subsystem: CoA synthesis